Sphingolipid metabolism - Enterobacter sp. 638
KEGG pathway ent00600
Organism: Enterobacter sp. 638 (Prokaryotes > Bacteria > Enterobacteria > Enterobacter)
Projected from a reference pathway through KEGG orthologs, so not all of it need apply to this organism.
Class: Metabolism > Lipid metabolism

## Reactions
  Digalactosylceramide => Galactosylceramide. Digalactosylceramide + H2O <=> Galactosylceramide + D-Galactose (R04019, EC 3.2.1.22). Catalysed by alpha-galactosidase: Ent638_4077.
  Lactosylceramide => Glucosylceramide. Lactosylceramide + H2O <=> Glucosylceramide + D-Galactose (R03355, EC 3.2.1.23). Catalysed by beta-galactosidase: Ent638_0928.
  Gangliotriaosylceramide-II3 sulfate => Lactosylceramide sulfate. Gangliotriaosylceramide-II3 sulfate + H2O <=> Lactosylceramide sulfate + N-Acetyl-D-galactosamine (R12963, EC 3.2.1.52). Catalysed by hexosaminidase: Ent638_0442.
  Globoside => alpha-D-Galactosyl-(1->4)-beta-D-galactosyl-(1->4)-beta-D-glucosyl-(1<->1)-ceramide. alpha-D-Galactosyl-(1->4)-beta-D-galactosyl-(1->4)-beta-D-glucosyl-(1<->1)-ceramide + N-Acetyl-D-galactosamine <=> Globoside + H2O (R04184, EC 3.2.1.52). Catalysed by hexosaminidase: Ent638_0442.
  alpha-D-Galactosyl-(1->4)-beta-D-galactosyl-(1->4)-beta-D-glucosyl-(1<->1)-ceramide => Lactosylceramide. alpha-D-Galactosyl-(1->4)-beta-D-galactosyl-(1->4)-beta-D-glucosyl-(1<->1)-ceramide + H2O <=> D-Galactose + Lactosylceramide (R03618, EC 3.2.1.22). Catalysed by alpha-galactosidase: Ent638_4077.
  N-Acetyl-D-galactosaminyl-(N-acetylneuraminyl)-D-galactosyl-D-glucosylceramide => GM3. N-Acetyl-D-galactosaminyl-(N-acetylneuraminyl)-D-galactosyl-D-glucosylceramide + H2O <=> GM3 + N-Acetyl-D-galactosamine (R04586, EC 3.2.1.52). Catalysed by hexosaminidase: Ent638_0442.
  GA2 => Lactosylceramide. GA2 + H2O <=> Lactosylceramide + N-Acetyl-D-galactosamine (R03492, EC 3.2.1.52). Catalysed by hexosaminidase: Ent638_0442.

## Compounds on the reference map, across all species
L-Serine; Palmitoyl-CoA; N-Acylsphingosine; Sphingosine; Ethanolamine phosphate; Sphingomyelin; Sphinganine; Sphinganine 1-phosphate; Glucosylceramide; Lactosylceramide; Psychosine; Galactosylceramide; 3-Dehydrosphinganine; Ceramide 1-phosphate; D-Glucosylsphingosine; Globoside; Lactosylceramide sulfate; Sphingosyl-phosphocholine; GM3; alpha-D-Galactosyl-(1->4)-beta-D-galactosyl-(1->4)-beta-D-glucosyl-(1<->1)-ceramide; N-Acetyl-D-galactosaminyl-(N-acetylneuraminyl)-D-galactosyl-D-glucosylceramide; D-Galactosyl-N-acetyl-D-galactosaminyl-(N-acetylneuraminyl)-D-galactosyl-D-glucosylceramide; Ceramide 2-aminoethylphosphonate; Ceramide phosphoethanolamine; Sphingosine 1-phosphate; Sulfatide; Digalactosylceramide; Digalactosylceramide sulfate; GM4; GA2; GA1; Dihydroceramide; Phytosphingosine; Phytoceramide; Gangliotriaosylceramide-II3 sulfate

## Related pathways
  Glycine, serine and threonine metabolism
